Polyketide sugar unit biosynthesis in Clostridium thermocellum (strain DSM 1313 / LMG 6656 / LQ8)
Subsystem of Path2Models BMID000000142707, a genome-scale metabolic model of Clostridium thermocellum (strain DSM 1313 / LMG 6656 / LQ8). It holds 2 reactions and 3 genes.
The model assigns no subsystems; reactions are grouped by the KEGG pathway of their KEGG reaction, so a group may be only a fragment of its pathway. Arrows are two-way because the pipeline did not curate directions.

- dTDP-4-dehydro-6-deoxy-L-mannose(2-) <-> dTDP-4-dehydro-6-deoxy-alpha-D-glucose in the intracellular. dTDP-4-dehydro-6-deoxy-D-glucose 3,5-epimerase (EC 5.1.3.13), encoded by Clo1313_0146 or Clo1313_0887.
- H2O + dTDP-4-dehydro-6-deoxy-alpha-D-glucose <-> dTDP-alpha-D-glucose in the intracellular. dTDPglucose 4,6-hydro-lyase (EC 4.2.1.46), encoded by Clo1313_1127.

Genes: Clo1313_0146, Clo1313_0887, Clo1313_1127